Cardiolipin Biosynthesis CL(22:5(4Z,7Z,10Z,13Z,16Z)/18:0/20:4(5Z,8Z,11Z,14Z)/22:5(7Z,10Z,13Z,16Z,19Z)) (SMP0239009)

Organism: Homo sapiens
Category: Metabolite Pathway / Metabolic

Summary
Cardiolipin (CL) is an important component of the inner mitochondrial membrane where it constitutes about 20% of the total lipid composition. It is essential for the optimal function of numerous enzymes that are involved in mitochondrial energy metabolism (Wikipedia). Cardiolipin biosynthesis occurs mainly in the mitochondria, but there also exists an alternative synthesis route for CDP-diacylglycerol that takes place in the endoplasmic reticulum. This second route may supplement this pathway. All membrane-localized enzymes are coloured dark green in the image. First, dihydroxyacetone phosphate (or glycerone phosphate) from glycolysis is used by the cytosolic enzyme glycerol-3-phosphate dehydrogenase [NAD(+)] to synthesize sn-glycerol 3-phosphate. Second, the mitochondrial outer membrane enzyme glycerol-3-phosphate acyltransferase esterifies an acyl-group to the sn-1 position of sn-glycerol 3-phosphate to form 1-acyl-sn-glycerol 3-phosphate (lysophosphatidic acid or LPA). Third, the enzyme 1-acyl-sn-glycerol-3-phosphate acyltransferase converts LPA into phosphatidic acid (PA or 1,2-diacyl-sn-glycerol 3-phosphate) by esterifying an acyl-group to the sn-2 position of the glycerol backbone. PA is then transferred to the inner mitochondrial membrane to continue cardiolipin synthesis. Fourth, magnesium-dependent phosphatidate cytidylyltransferase catalyzes the conversion of PA into CDP-diacylglycerol. Fifth, CDP-diacylglycerol--glycerol-3-phosphate 3-phosphatidyltransferase synthesizes phosphatidylglycerophosphate (PGP). Sixth, phosphatidylglycerophosphatase and protein-tyrosine phosphatase dephosphorylates PGP to form phosphatidylglycerol (PG). Last, cardiolipin synthase catalyzes the synthesis of cardiolipin by transferring a phosphatidyl group from a second CDP-diacylglycerol to PG. It requires a divalent metal cation cofactor.

Proteins
Glycerol-3-phosphate dehydrogenase [NAD(+)], cytoplasmic (GPD1, P21695); 1-Acyl-sn-glycerol-3-phosphate acyltransferase epsilon (AGPAT5, Q9NUQ2); Phosphatidate cytidylyltransferase 2 (CDS2, O95674); CDP-diacylglycerol--glycerol-3-phosphate 3-phosphatidyltransferase, mitochondrial (PGS1, Q32NB8); Phosphatidylglycerophosphatase and protein-tyrosine phosphatase 1 (PTPMT1, Q8WUK0); Cardiolipin synthase (CRLS1, Q9UJA2); Glycerol-3-phosphate acyltransferase

Genes in the diagram
GPAM

Metabolites
CDP-DG(20:4(5Z,8Z,11Z,14Z)/22:5(7Z,10Z,13Z,16Z,19Z)); CDP-DG(22:5(4Z,7Z,10Z,13Z,16Z)/18:0); Coenzyme A; Cytidine monophosphate; Cytidine triphosphate; Dihydroxyacetone phosphate; Glycerol 3-phosphate; Hydrogen Ion; LysoPA(22:5(4Z,7Z,10Z,13Z,16Z)/0:0); NAD; NADH; Osbondoyl-CoA; PA(22:5(4Z,7Z,10Z,13Z,16Z)/18:0); PG(16:0/16:0); PGP(22:5(4Z,7Z,10Z,13Z,16Z)/18:0); Phosphate; Pyrophosphate; Stearoyl-CoA; Water

Reactions among these elements
1. Dihydroxyacetone phosphate + NADH => Glycerol 3-phosphate + NAD; enzyme: Glycerol-3-phosphate dehydrogenase [NAD(+)], cytoplasmic (GPD1)
2. Osbondoyl-CoA + Glycerol 3-phosphate => Coenzyme A + LysoPA(22:5(4Z,7Z,10Z,13Z,16Z)/0:0); enzyme: Glycerol-3-phosphate acyltransferase (GPAM)
3. LysoPA(22:5(4Z,7Z,10Z,13Z,16Z)/0:0) + Stearoyl-CoA => PA(22:5(4Z,7Z,10Z,13Z,16Z)/18:0) + Coenzyme A; enzyme: 1-Acyl-sn-glycerol-3-phosphate acyltransferase epsilon (AGPAT5)
4. Cytidine triphosphate + PA(22:5(4Z,7Z,10Z,13Z,16Z)/18:0) => Pyrophosphate + CDP-DG(22:5(4Z,7Z,10Z,13Z,16Z)/18:0); enzyme: Phosphatidate cytidylyltransferase 2 (CDS2)
5. CDP-DG(22:5(4Z,7Z,10Z,13Z,16Z)/18:0) + Glycerol 3-phosphate => PGP(22:5(4Z,7Z,10Z,13Z,16Z)/18:0) + Cytidine monophosphate; enzyme: CDP-diacylglycerol--glycerol-3-phosphate 3-phosphatidyltransferase, mitochondrial (PGS1)

References
PMID 16678169, PMID 21173190, PMID 22409430, PMID 18238778, PMID 24549054, PMID 7772607, PMID 14702039, PMID 17974005